Pathway: Pentose and glucuronate interconversions - Salmonella enterica subsp. enterica serovar Typhimurium U288
KEGG pathway setu00040
Organism: Salmonella enterica subsp. enterica serovar Typhimurium U288 (Prokaryotes > Bacteria > Enterobacteria > Salmonella)
The steps and any description are KEGG's general ones. This genome's genes are matched to them by orthology.
Only part of this genome's gene assignments is listed here.
Class: Metabolism > Carbohydrate metabolism

Glucuronate degradation, glucuronate => pyruvate + glyceraldehyde-3P (module M00061, complete in this genome):
Step 1: D-Glucuronate <=> D-Fructuronate (R01482, EC 5.3.1.12). Catalysed by glucuronate isomerase: STU288_15885.
Step 2: D-Fructuronate <=> D-Mannonate. D-Mannonate + NAD+ <=> D-Fructuronate + NADH + H+ (R02454, EC 1.1.1.57). Catalysed by fructuronate reductase: STU288_03860, STU288_15880.
Step 3: D-Mannonate <=> 2-Dehydro-3-deoxy-D-gluconate. D-Mannonate <=> 2-Dehydro-3-deoxy-D-gluconate + H2O (R05606, EC 4.2.1.8). Catalysed by mannonate dehydratase: STU288_15875; mannonate dehydratase: STU288_03840.
Step 4: 2-Dehydro-3-deoxy-D-gluconate <=> 2-Dehydro-3-deoxy-6-phospho-D-gluconate. ATP + 2-Dehydro-3-deoxy-D-gluconate <=> ADP + 2-Dehydro-3-deoxy-6-phospho-D-gluconate (R01541, EC 2.7.1.45). Catalysed by 2-dehydro-3-deoxygluconokinase: STU288_18245.
Step 5: 2-Dehydro-3-deoxy-6-phospho-D-gluconate <=> Pyruvate + D-Glyceraldehyde 3-phosphate. 2-Dehydro-3-deoxy-6-phospho-D-gluconate <=> D-Glyceraldehyde 3-phosphate + Pyruvate (R05605, EC 4.1.2.14). Catalysed by 2-dehydro-3-deoxyphosphogluconate aldolase / (4S)-4-hydroxy-2-oxoglutarate aldolase: STU288_05820; 2-dehydro-3-deoxy-phosphogluconate aldolase: STU288_19035.

Further reactions:
* UDP-glucose <=> UDP-glucuronate. UDP-glucose + H2O + 2 NAD+ <=> UDP-glucuronate + 2 NADH + 2 H+ (R00286, EC 1.1.1.22). Catalysed by UDPglucose 6-dehydrogenase: STU288_06785.
* D-Xylulose <=> D-Xylulose 5-phosphate. ATP + D-Xylulose <=> ADP + D-Xylulose 5-phosphate (R01639, EC 2.7.1.17). Catalysed by xylulokinase: STU288_18490.
* Pectin => Pectate. Pectin + n H2O <=> n Methanol + Pectate (R02362, EC 3.1.1.11). Catalysed by pectinesterase: STU288_10485.
* D-Glucose 1-phosphate => UDP-glucose. UTP + D-Glucose 1-phosphate <=> Diphosphate + UDP-glucose (R00289, EC 2.7.7.9). Catalysed by UTP--glucose-1-phosphate uridylyltransferase: STU288_05135, STU288_06875.
* D-Galacturonate <=> D-Tagaturonate (R01983, EC 5.3.1.12). Catalysed by glucuronate isomerase: STU288_15885.
* D-Altronate => 2-Dehydro-3-deoxy-D-gluconate. D-Altronate <=> 2-Dehydro-3-deoxy-D-gluconate + H2O (R01540, EC 4.2.1.7). Catalysed by altronate dehydratase small subunit: STU288_11125; altronate dehydratase large subunit: STU288_11120.
* L-Gulonate <=> D-Fructuronate. L-Gulonate + NAD+ <=> D-Fructuronate + NADH + H+ (R10848, EC 1.1.1.380). Catalysed by L-gulonate 5-dehydrogenase: STU288_03845.
* 3-Dehydro-L-gulonate <=> (4R,5S)-4,5,6-Trihydroxy-2,3-dioxohexanoate. 3-Dehydro-L-gulonate + NAD+ <=> (4R,5S)-4,5,6-Trihydroxy-2,3-dioxohexanoate + NADH + H+ (R02637, EC 1.1.1.130). Catalysed by 3-dehydro-L-gulonate 2-dehydrogenase: STU288_18530.
* 3-Dehydro-L-gulonate <=> (4R,5S)-4,5,6-Trihydroxy-2,3-dioxohexanoate. 3-Dehydro-L-gulonate + NADP+ <=> (4R,5S)-4,5,6-Trihydroxy-2,3-dioxohexanoate + NADPH + H+ (R02639, EC 1.1.1.130). Catalysed by 3-dehydro-L-gulonate 2-dehydrogenase: STU288_18530.
* 3-Dehydro-L-gulonate => 3-Dehydro-L-gulonate 6-phosphate. 3-Dehydro-L-gulonate + ATP <=> 3-Dehydro-L-gulonate 6-phosphate + ADP (R07127, EC 2.7.1.53). Catalysed by L-xylulokinase: STU288_18560.
* 3-Dehydro-L-gulonate 6-phosphate => L-Xylulose 5-phosphate. 3-Dehydro-L-gulonate 6-phosphate + H+ <=> L-Xylulose 5-phosphate + CO2 (R07125, EC 4.1.1.85). Catalysed by 3-dehydro-L-gulonate-6-phosphate decarboxylase: sgbH (STU288_18565), ulaD (STU288_22010).
* L-Xylulose <=> L-Xylulose 5-phosphate. ATP + L-Xylulose <=> ADP + L-Xylulose 5-phosphate (R01901, EC 2.7.1.53). Catalysed by L-xylulokinase: STU288_18560.
* L-Xylulose <=> L-Xylulose 1-phosphate. ATP + L-Xylulose <=> ADP + L-Xylulose 1-phosphate (R01902, EC 2.7.1.5). Catalysed by rhamnulokinase: rhaB (STU288_20380).
* L-Xylulose 1-phosphate <=> Glycerone phosphate + Glycolaldehyde (R01785, EC 4.1.2.19). Catalysed by rhamnulose-1-phosphate aldolase: STU288_20370.
* 2-Dehydro-3-deoxy-D-xylonate <=> Pyruvate. 2-Dehydro-3-deoxy-D-xylonate <=> Pyruvate + Glycolaldehyde (R01782, EC 4.1.2.28). Catalysed by 2-dehydro-3-deoxy-D-pentonate aldolase: STU288_17850.
* D-Xylose <=> D-Xylulose (R01432, EC 5.3.1.5). Catalysed by xylose isomerase: STU288_18495.
* 5-Dehydro-4-deoxy-D-glucuronate <=> (4S)-4,6-Dihydroxy-2,5-dioxohexanoate (R04383, EC 5.3.1.17). Catalysed by 4-deoxy-L-threo-5-hexosulose-uronate ketol-isomerase: STU288_15255.
* 2-Dehydro-3-deoxy-D-gluconate <=> (4S)-4,6-Dihydroxy-2,5-dioxohexanoate. 2-Dehydro-3-deoxy-D-gluconate + NAD+ <=> (4S)-4,6-Dihydroxy-2,5-dioxohexanoate + NADH + H+ (R01542, EC 1.1.1.127). Catalysed by 2-dehydro-3-deoxy-D-gluconate 5-dehydrogenase: STU288_15250.
* D-Ribulose 5-phosphate <=> D-Xylulose 5-phosphate (R01529, EC 5.1.3.1). Catalysed by ribulose-phosphate 3-epimerase: STU288_17615, STU288_20550.
* D-Arabinose <=> D-Ribulose (R01577, EC 5.3.1.3). Catalysed by L-fucose/D-arabinose isomerase: fucI (STU288_15055).
* D-Ribulose <=> D-Ribulose 5-phosphate. ATP + D-Ribulose <=> ADP + D-Ribulose 5-phosphate (R01526, EC 2.7.1.16). Catalysed by L-ribulokinase: STU288_00510.
* D-Ribulose => D-Ribulose 1-phosphate. ATP + D-Ribulose <=> ADP + D-Ribulose 1-phosphate (R12695, EC 2.7.1.51). Catalysed by L-fuculokinase: STU288_15060.
* D-Ribulose 1-phosphate <=> Glycerone phosphate + Glycolaldehyde (R12696, EC 4.1.2.17). Catalysed by L-fuculose-phosphate aldolase: STU288_15045.
* L-Arabinose <=> L-Ribulose (R01761, EC 5.3.1.4). Catalysed by L-arabinose isomerase: STU288_00505.
* L-Ribulose <=> L-Ribulose 5-phosphate. ATP + L-Ribulose <=> ADP + L-Ribulose 5-phosphate (R02439, EC 2.7.1.16). Catalysed by L-ribulokinase: STU288_00510.
* L-Ribulose 5-phosphate <=> L-Xylulose 5-phosphate (R03244, EC 5.1.3.22). Catalysed by L-ribulose-5-phosphate 3-epimerase: STU288_18570, STU288_22015.
* L-Ribulose 5-phosphate <=> D-Xylulose 5-phosphate (R05850, EC 5.1.3.4). Catalysed by L-ribulose-5-phosphate 4-epimerase: araD (STU288_00500), sgbE (STU288_18575), sgaE (STU288_22020).

Modules complete in this genome:
* Glucuronate degradation, glucuronate => pyruvate + glyceraldehyde-3P (M00061)
